Bdellovibrio_bacteriovorus_HD100_SEED_model (yw595/SEED), a genome-scale metabolic model of Bdellovibrio bacteriovorus HD100: subsystems with one or two reactions

Inositol catabolism
- H2O + Inositol 4-phosphate -> Phosphate + H+ + L-Inositol in the cytosol. myo-Inositol 4-phosphate phosphahydrolase (EC 3.1.3.25), encoded by peg.3056.
- H2O + Inositol 3-phosphate -> Phosphate + H+ + L-Inositol in the cytosol. 1D-myo-Inositol 3-phosphate phosphahydrolase (EC 3.1.3.25), encoded by peg.3056.

Threonine degradation
- L-Threonine <-> Glycine + Acetaldehyde in the cytosol. L-Threonine acetaldehyde-lyase (EC 4.1.2.5), encoded by peg.1648.

Acetyl-CoA fermentation to Butyrate
- NAD + (S)-3-Hydroxybutyryl-CoA <-> NADH + H+ + Acetoacetyl-CoA in the cytosol. (S)-3-Hydroxybutanoyl-CoA:NAD+ oxidoreductase (EC 1.1.1.35), encoded by (peg.1672) or (peg.1684).
- (S)-3-Hydroxybutyryl-CoA <-> (R)-3-Hydroxybutanoyl-CoA in the cytosol. (S)-3-Hydroxybutanoyl-CoA 3-epimerase (EC 5.1.2.3), encoded by peg.1672.

CMP-N-acetylneuraminate Biosynthesis
- H2O + UDP-N-acetylglucosamine <-> UDP + N-Acetyl-D-mannosamine in the cytosol. UDP-N-acetyl-D-glucosamine 2-epimerase (EC 5.1.3.14), encoded by peg.1528.

Teichoic and lipoteichoic acids biosynthesis
- H2O + Bactoprenyl diphosphate -> Phosphate + H+ + Undecaprenylphosphate in the cytosol. Undecaprenyl-diphosphate phosphohydrolase (EC 3.6.1.27), encoded by peg.2464.

Chitin and N-acetylglucosamine utilization
- H2O + Chitobiose <-> 2 N-Acetyl-D-glucosamine in the cytosol. Hexosaminidase (EC 3.2.1.52), encoded by peg.133.

Alanine biosynthesis
- 2-Oxoglutarate + L-Valine <-> L-Glutamate + 3-Methyl-2-oxobutanoate in the cytosol. L-Valine:2-oxoglutarate aminotransferase (EC 2.6.1.6), encoded by (peg.1029) or (peg.1581).
- L-Alanine <-> D-Alanine in the cytosol. L-Alanine racemase (EC 5.1.1.1), encoded by peg.2863.

Methicillin resistance in Staphylococci
- ATP + meso-2,6-Diaminopimelate + UDP-N-acetylmuramoyl-L-alanyl-D-glutamate -> ADP + Phosphate + H+ + UDP-N-acetylmuramoyl-L-alanyl-D-gamma-glutamyl-meso-2-6-diaminopimelate in the cytosol. UDP-N-acetylmuramoyl-L-alanyl-D-glutamate:meso-2,6- (EC 6.3.2.13), encoded by peg.2939.

Threonine and Homoserine Biosynthesis
- ATP + L-Aspartate + H+ <-> ADP + 4-Phospho-L-aspartate in the cytosol. ATP:L-aspartate 4-phosphotransferase (EC 2.7.2.4), encoded by (peg.121) or (peg.481).
- NADPH + 4-Phospho-L-aspartate -> NADP + Phosphate + L-Aspartate4-semialdehyde in the cytosol. L-Aspartate-4-semialdehyde:NADP+ oxidoreductase (phosphorylating) (EC 1.2.1.11), encoded by peg.442.

D-ribose utilization
- ribose-5-phosphate <-> D-Ribulose5-phosphate in the cytosol. D-Ribose-5-phosphate ketol-isomerase (EC 5.3.1.6), encoded by peg.1835.

Carotenoids
- Isopentenyldiphosphate + DMAPP -> PPi + Geranyldiphosphate in the cytosol. Dimethylallyl-diphosphate:isopentenyl-diphosphate (EC 2.5.1.10), encoded by peg.179.
- Isopentenyldiphosphate + Geranyldiphosphate -> PPi + Farnesyldiphosphate in the cytosol. Geranyl-diphosphate:isopentenyl-diphosphate geranyltrans-transferase (EC 2.5.1.10), encoded by peg.179.

Siderophore enterobactin biosynthesis and ferric enterbactin transport
- Chorismate <-> Isochorismate in the cytosol. Chorismate hydroxymutase (EC 5.4.4.2), encoded by peg.3191.

Lysine degradation
- L-Lysine <-> L-beta-Lysine in the cytosol. L-Lysine 2,3-aminomutase (EC 5.4.3.2), encoded by peg.3064.

Pyruvate metabolism II: acetyl-CoA, acetogenesis from pyruvate
- H2O + NAD + Acetaldehyde -> NADH + Acetate + 2 H+ in the cytosol. Acetaldehyde:NAD+ oxidoreductase (EC 1.2.1.5), encoded by peg.2074.

D-Tagatose and Galactitol Utilization
- ATP + D-Tagatose 6-phosphate <-> ADP + D-Tagatose 1,6-biphosphate in the cytosol. ATP:D-tagatose-6-phosphate 1-phosphotransferase (EC 2.7.1.144), encoded by (peg.3096) or (peg.668).

Aromatic amino acid degradation
- O2 + Phenylpyruvate -> CO2 + 2-Hydroxyphenylacetate in the cytosol. Phenylpyruvate:oxygen oxidoreductase (hydroxylating,decarboxylating) (EC 1.13.11.27), encoded by peg.3248.

Fructose utilization
- ATP + D-fructose-1-phosphate <-> ADP + D-fructose-1,6-bisphosphate in the cytosol. ATP:D-fructose-1-phosphate 6-phosphotransferase (EC 2.7.1.56), encoded by peg.668.

Serine Biosynthesis
- NAD + 3-Phosphoglycerate <-> NADH + H+ + 3-Phosphonooxypyruvate in the cytosol. 3-Phospho-D-glycerate:NAD+ 2-oxidoreductase (EC 1.1.1.95), encoded by (peg.1324) or (peg.2649).

N-linked Glycosylation in Bacteria
- UDP-glucose <-> UDP-galactose in the cytosol. UDPglucose 4-epimerase (EC 5.1.3.2), encoded by peg.1544.

Glycine cleavage system
- Glycine + H+ + Lipoylprotein -> CO2 + S-Aminomethyldihydrolipoylprotein in the cytosol. glycine:lipoylprotein oxidoreductase (decarboxylating and (EC 1.4.4.2), encoded by peg.628.
- Tetrahydrofolate + S-Aminomethyldihydrolipoylprotein -> NH3 + 5-10-Methylenetetrahydrofolate + Dihydrolipolprotein in the cytosol. S-aminomethyldihydrolipoylprotein:(6S)-tetrahydrofolate (EC 2.1.2.10), encoded by peg.620 and peg.621.

Protein Acetylation and Deacetylation in Bacteria
- ATP + CoA + Acetate + H+ <-> PPi + AMP + Acetyl-CoA in the cytosol. Acetate:CoA ligase (AMP-forming) (EC 6.2.1.1), encoded by peg.1178.

Maltose and Maltodextrin Utilization
- H2O + Maltose <-> 2 D-Glucose in the cytosol. alpha-D-Glucoside glucohydrolase (EC 3.2.1.20), encoded by peg.2086.

Di-Inositol-Phosphate biosynthesis
- H2O + Inositol 1-phosphate -> Phosphate + H+ + L-Inositol in the cytosol. myo-Inositol 1-phosphate phosphahydrolase (EC 3.1.3.25), encoded by peg.3056.

Methylglyoxal Metabolism
- (R)-S-Lactoylglutathione <-> GSH + 2-Oxopropanal in the cytosol. (R)-S-Lactoylglutathione methylglyoxal-lyase (isomerizing) (EC 4.4.1.5), encoded by peg.2608.
- Glycerone-phosphate -> Phosphate + H+ + 2-Oxopropanal in the cytosol. Glycerone-phosphate phospho-lyase (EC 4.2.3.3), encoded by peg.2792.

Thiamin biosynthesis
- ATP + Thiamine phosphate <-> ADP + TPP in the cytosol. ATP:thiamin-phosphate phosphotransferase (EC 2.7.4.16), encoded by peg.919.

Protection from Reactive Oxygen Species
- 2 O2- -> O2 + H2O2 in the cytosol. Superoxide:superoxide oxidoreductase (EC 1.15.1.1), encoded by (peg.2202) or (peg.3313) or (peg.268) or (peg.1269).
- 2 H2O2 -> 2 H2O + O2 in the cytosol. hydrogen-peroxide:hydrogen-peroxide oxidoreductase (EC 1.11.1.21, 1.11.1.6), encoded by (peg.1046) or (peg.724).

Pyruvate Alanine Serine Interconversions
- H2O + NAD + L-Alanine <-> NADH + NH3 + Pyruvate + H+ in the cytosol. L-Alanine:NAD+ oxidoreductase (deaminating) (EC 1.4.1.1), encoded by peg.2263.

One-carbon metabolism by tetrahydropterines
- ATP + 5-Formyltetrahydrofolate -> ADP + Phosphate + 5-10-Methenyltetrahydrofolate in the cytosol. 5-Formyltetrahydrofolate cyclo-ligase (ADP-forming) (EC 6.3.3.2), encoded by peg.1074.

Glycerolipid and Glycerophospholipid Metabolism in Bacteria
- H2O + NAD + D-Glyceraldehyde <-> NADH + 2 H+ + Glycerate in the cytosol. D-Glyceraldehyde:NAD+ oxidoreductase (EC 1.2.1.3), encoded by peg.2074.

Serine-glyoxylate cycle
- Pyruvate + L-Serine <-> L-Alanine + Hydroxypyruvate in the cytosol. L-Serine:pyruvate aminotransferase (EC 2.6.1.51), encoded by peg.1325.
- H2O + 5-10-Methenyltetrahydrofolate <-> H+ + 10-Formyltetrahydrofolate in the cytosol. 5,10-Methenyltetrahydrofolate 5-hydrolase(decyclizing) (EC 6.3.4.3), encoded by peg.3020.

Histidine Biosynthesis
- L-Glutamine + phosphoribulosylformimino-AICAR-phosphate -> L-Glutamate + H+ + D-erythro-imidazol-glycerol-phosphate + AICAR in the cytosol. Imidazole-glycerol-3-phosphate synthase (EC 2.4.2.-, 4.1.3.-, 4.3.2.10), encoded by peg.1538 and peg.1539.

Mannose Metabolism
- D-mannose-6-phosphate <-> D-Mannose1-phosphate in the cytosol. D-Mannose 6-phosphate 1,6-phosphomutase (EC 5.4.2.8), encoded by peg.14.

Hexitol degradation
- ATP + D-fructose-6-phosphate <-> ADP + D-fructose-1,6-bisphosphate in the cytosol. ATP:D-fructose-6-phosphate 1-phosphotransferase (EC 2.7.1.11), encoded by peg.3096.

Calvin-Benson cycle
- Sedoheptulose 1,7-bisphosphate <-> Glycerone-phosphate + D-Erythrose4-phosphate in the cytosol. Sedoheptulose 1,7-bisphosphate D-glyceraldehyde-3-phosphate-lyase (EC 4.1.2.13), encoded by peg.2137.

tRNA processing
- Uracil + ribose-5-phosphate <-> H2O + Pseudouridine 5'-phosphate in the cytosol. Uracil hydro-lyase (adding D-ribose 5-phosphate) (EC 4.2.1.70), encoded by (peg.1406 and peg.448) or (peg.1795 and peg.2991 and peg.3470).

Glu-tRNA(Gln) transamidation
- ATP + L-Glutamate + H+ + tRNA-Glu -> PPi + AMP + L-Glutamyl-tRNA-Glu in the cytosol. L-Glutamate:tRNA(Glu) ligase (AMP-forming) (EC 6.1.1.24), encoded by peg.2119.

Glycolate, glyoxylate interconversions
- H2O + 2-Phosphoglycolate -> Phosphate + H+ + Glycolate in the cytosol. 2-Phosphoglycolate phosphohydrolase (EC 3.1.3.18), encoded by peg.343.

Terminal cytochrome C oxidases
- O2 + 4 H+ + 4 Cytochrome c2+ <-> 2 H2O + 4 Cytochrome c3+ in the cytosol. Ferrocytochrome-c:oxygen oxidoreductase (EC 1.9.3.1), encoded by (peg.2383 and peg.2385) or (peg.259 and peg.260 and peg.261).

Chorismate Synthesis
- Chorismate -> Prephenate in the cytosol. Chorismate pyruvatemutase (EC 5.4.99.5), encoded by peg.3192 and peg.843.

tRNA modification Archaea Henri
- H2O + GTP -> Formate + H+ + 7,8-Dihydroneopterin 3'-triphosphate in the cytosol. GTP 7,8-8,9-dihydrolase (EC 3.5.4.16), encoded by (peg.2237) or (peg.2301).

Propionyl-CoA to Succinyl-CoA Module
- L-methylmalonyl-CoA <-> Succinyl-CoA in the cytosol. (R)-2-Methyl-3-oxopropanoyl-CoA CoA-carbonylmutase (EC 5.4.99.2), encoded by peg.1686.

Biotin biosynthesis
- PPi + Biotinyl-5-AMP -> ATP + H+ + BIOT in the cytosol. Biotin:CoA ligase (AMP-forming) (EC 6.2.1.11), encoded by peg.2527.